One subsystem of C_difficile_630 (cumbof/muODE), a genome-scale metabolic model of an organism or community that the file does not name: 24 reactions and 4 genes.

reaction | equation | compartment | EC | gene rule | PMID
2,5-dioxopentanoate:NADP+ 5-oxidoreductase | H2O + NADP + 2,5-Dioxopentanoate <-> 2 H+ + NADPH + 2-Oxoglutarate | cytosol | 1.2.1.3 | NC_009089_1_2292 or NC_009089_1_3079 or NC_009089_1_347 or NC_009089_1_594 | -
Acetaldehyde:NAD+ oxidoreductase | H2O + NAD + Acetaldehyde -> 2 H+ + NADH + Acetate | cytosol | 1.2.1.3 | NC_009089_1_2292 or NC_009089_1_3079 or NC_009089_1_347 or NC_009089_1_594 | -
3-aminopropanal:NAD+ oxidoreductase | 2 H+ + NADH + beta-Alanine <-> H2O + NAD + 3-Aminopropanal | cytosol | 1.2.1.3 | NC_009089_1_2292 or NC_009089_1_3079 or NC_009089_1_347 or NC_009089_1_594 | -
D-Glyceraldehyde:NAD+ oxidoreductase | H2O + NAD + D-Glyceraldehyde -> 2 H+ + NADH + Glycerate | cytosol | 1.2.1.3 | NC_009089_1_2292 or NC_009089_1_3079 or NC_009089_1_347 or NC_009089_1_594 | -
4-Aminobutyraldehyde:NAD+ oxidoreductase | H2O + NADP + 4-Aminobutanal -> 2 H+ + NADPH + GABA | cytosol | 1.2.1.3 | NC_009089_1_2292 or NC_009089_1_3079 or NC_009089_1_347 or NC_009089_1_594 | -
4-aminobutanal:NAD+ 1-oxidoreductase | H2O + NAD + 4-Aminobutanal -> 2 H+ + NADH + GABA | cytosol | 1.2.1.3 | NC_009089_1_2292 or NC_009089_1_3079 or NC_009089_1_347 or NC_009089_1_594 | -
Indole-3-acetaldehyde:NAD+ oxidoreductase | H2O + NAD + Indoleacetaldehyde <-> 2 H+ + NADH + Indoleacetate | cytosol | 1.2.1.3 | NC_009089_1_2292 or NC_009089_1_3079 or NC_009089_1_347 or NC_009089_1_594 | -
4-Hydroxyphenylacetaldehyde:NAD+ oxidoreductase | H2O + NAD + 4-Hydroxyphenylacetaldehyde <-> 2 H+ + NADH + 4-Hydroxyphenylacetate | cytosol | 1.2.1.5 | NC_009089_1_594 | -
2-Propyn-1-al:NAD+ oxidoreductase | H2O + NAD + 2-Propyn-1-al <-> 2 H+ + NADH + Propynoate | cytosol | 1.2.1.3 | NC_009089_1_2292 or NC_009089_1_3079 or NC_009089_1_347 or NC_009089_1_594 | -
D-Glucuronolactone:NAD+ oxidoreductase | 2 H2O + NAD + Glucurone -> 3 H+ + NADH + D-Glucarate | cytosol | 1.2.1.3 | NC_009089_1_2292 or NC_009089_1_3079 or NC_009089_1_347 or NC_009089_1_594 | -
4-Trimethylammoniobutanal:NAD+ 1-oxidoreductase | H2O + NAD + 4-Trimethylammoniobutanal <-> 2 H+ + NADH + gamma-butyrobetaine | cytosol | 1.2.1.3 | NC_009089_1_2292 or NC_009089_1_3079 or NC_009089_1_347 or NC_009089_1_594 | -
3,4-Dihydroxyphenylacetaldehyde:NAD+ oxidoreductase | H2O + NAD + Protocatechuatealdehyde <-> 2 H+ + NADH + Homoprotocatechuate | cytosol | 1.2.1.3 | NC_009089_1_2292 or NC_009089_1_3079 or NC_009089_1_347 or NC_009089_1_594 | -
(S)-Methylmalonate semialdehyde:NAD+ oxidoreductase | H2O + NAD + 3-Oxo-2-methylpropanoate <-> 2 H+ + NADH + Methylmalonate | cytosol | 1.2.1.3 | NC_009089_1_2292 or NC_009089_1_3079 or NC_009089_1_347 or NC_009089_1_594 | -
Imidazole acetaldehyde:NAD+ oxidoreductase | H2O + NAD + Imidazole acetaldehyde <-> 2 H+ + NADH + 4-Imidazoleacetate | cytosol | 1.2.1.3 | NC_009089_1_2292 or NC_009089_1_3079 or NC_009089_1_347 or NC_009089_1_594 | -
3alpha,7alpha-Dihydroxy-5beta-cholestan-26-al:NAD+ oxidoreductase | H2O + NAD + 3alpha,7alpha-Dihydroxy-5beta-cholestan-26-al <-> 2 H+ + NADH + 3alpha,7alpha-Dihydroxy-5beta-cholestanate | cytosol | 1.2.1.3 | NC_009089_1_2292 or NC_009089_1_3079 or NC_009089_1_347 or NC_009089_1_594 | -
3,4-Dihydroxymandelaldehyde:NAD+ oxidoreductase | H2O + NAD + 3,4-Dihydroxymandelaldehyde <-> 2 H+ + NADH + Dihydroxymandelic acid | cytosol | 1.2.1.3 | NC_009089_1_2292 or NC_009089_1_3079 or NC_009089_1_347 or NC_009089_1_594 | -
3-Methoxy-4-hydroxyphenylglycolaldehyde:NAD+ oxidoreductase | H2O + NAD + 3-Methoxy-4-hydroxyphenylglycolaldehyde <-> 2 H+ + NADH + Vanillylmandelic acid | cytosol | 1.2.1.3 | NC_009089_1_2292 or NC_009089_1_3079 or NC_009089_1_347 or NC_009089_1_594 | -
5-Hydroxyindoleacetaldehyde:NAD+ oxidoreductase | H2O + NAD + 5-Hydroxyindoleacetaldehyde <-> 2 H+ + NADH + 5-Hydroxyindoleacetate | cytosol | 1.2.1.3 | NC_009089_1_2292 or NC_009089_1_3079 or NC_009089_1_347 or NC_009089_1_594 | -
N4-Acetylaminobutanal:NAD+ oxidoreductase | H2O + NAD + N4-Acetylaminobutanal <-> 2 H+ + NADH + 4-Acetamidobutanoate | cytosol | 1.2.1.3 | NC_009089_1_2292 or NC_009089_1_3079 or NC_009089_1_347 or NC_009089_1_594 | -
Chloroacetaldehyde:NAD+ oxidoreductase | H2O + NAD + 2-Chloroethanal <-> 2 H+ + NADH + Chloroacetic acid | cytosol | 1.2.1.3 | NC_009089_1_3079 or NC_009089_1_347 or NC_009089_1_594 | -
Aldehyde:NAD+ oxidoreductase | H2O + NAD + Perillaldehyde <-> 2 H+ + NADH + Perillic acid | cytosol | 1.2.1.3 | NC_009089_1_2292 or NC_009089_1_3079 or NC_009089_1_347 or NC_009089_1_594 | -
1-octanal dehydrogenase (NAD+) | H2O + NAD + octanal <-> 2 H+ + NADH + octanoate | cytosol | 1.2.1.3 | NC_009089_1_2292 or NC_009089_1_3079 or NC_009089_1_347 or NC_009089_1_594 | -
fatty aldehyde dehydrogenase | H2O + NAD + 1-Octanal <-> 2 H+ + NADH + octanoate | cytosol | 1.2.1.3 | NC_009089_1_2292 or NC_009089_1_3079 or NC_009089_1_347 or NC_009089_1_594 | -
3-Butyn-1-al:NAD+ oxidoreductase | H2O + NAD + 3-Butyn-1-al <-> 2 H+ + NADH + 3-Butynoate | cytosol | 1.2.1.3 | NC_009089_1_2292 or NC_009089_1_3079 or NC_009089_1_347 or NC_009089_1_594 | -

Subsystem: aromatic biogenic amine degradation (bacteria)